superpathway of chorismate metabolism in Pseudomonas japonica
Subsystem of 256466.0 (lanl/friendlyNets), a genome-scale metabolic model of Pseudomonas japonica. It holds 6 reactions and 4 genes.
The model file names no subsystems; reactions are grouped by the subsystem or pathway that their identifiers have in BiGG, VMH, KEGG or MetaCyc, so a group may be only a fragment of its pathway.

- 2-Octaprenyl-3-methyl-5-hydroxy-6-methoxy-1,4-benzoquinol + S-Adenosyl-L-methionine <=> S-Adenosyl-homocysteine + H+ + Ubiquinol-8 in the cytosol. 5-demethylubiquinone-8 methyltransferase (EC 2.1.1.64), encoded by SNS79717.1.
- 2-Octaprenyl-6-methoxy-1,4-benzoquinol + S-Adenosyl-L-methionine <=> 2-Octaprenyl3-methyl-6-methoxy- 1,4-benzoquinol + S-Adenosyl-homocysteine + H+ in the cytosol. 2-Octaprenyl-6-methoxy-benzoquinol methylase (EC 2.1.1.201), encoded by SNR99920.1.
- O2 + 2-Octaprenyl3-methyl-6-methoxy- 1,4-benzoquinol + A(H2) => H2O + 2-Octaprenyl-3-methyl-5-hydroxy-6-methoxy-1,4-benzoquinone + an oxidized electron carrier in the cytosol. 2-octaprenyl-3-methyl-6-methoxy-1,4-benzoquinol hydroxylase (EC 1.14.-.-, 1.14.99.60), no gene assigned.
- H2O + GTP => Formate + H+ + 7,8-Dihydroneopterin 3'-triphosphate in the cytosol. GTP 7,8-8,9-dihydrolase (EC 3.5.4.16), encoded by SNS05645.1 or SNS78741.1.
- 1-4-Dihydroxy-2-naphthoate + Farnesylfarnesylgeraniol => CO2 + PPi + 2-Demethylmenaquinol 8 in the cytosol. 1,4-dihydroxy-2-naphthoate octaprenyltransferase (EC 2.5.1.74), no gene assigned.
- NADPH + O2 + H+ + 2-Octaprenyl-6-methoxyphenol => H2O + NADP + 2-Octaprenyl-6-methoxy-1,4-benzoquinol in the cytosol. 2-OCTAPRENYL-6-METHOXYPHENOL-HYDROX-RXN (EC 1.14.13.-), no gene assigned.